# Cardiolipin Biosynthesis CL(i-13:0/16:0/17:0/23:0) (SMP0315354)

Organism: Mus musculus
Category: Metabolite Pathway / Metabolic

## Description
Cardiolipin (CL) is an important component of the inner mitochondrial membrane where it constitutes about 20% of the total lipid composition. It is essential for the optimal function of numerous enzymes that are involved in mitochondrial energy metabolism (Wikipedia). Cardiolipin biosynthesis occurs mainly in the mitochondria, but there also exists an alternative synthesis route for CDP-diacylglycerol that takes place in the endoplasmic reticulum. This second route may supplement this pathway. All membrane-localized enzymes are coloured dark green in the image. First, dihydroxyacetone phosphate (or glycerone phosphate) from glycolysis is used by the cytosolic enzyme glycerol-3-phosphate dehydrogenase [NAD(+)] to synthesize sn-glycerol 3-phosphate. Second, the mitochondrial outer membrane enzyme glycerol-3-phosphate acyltransferase esterifies an acyl-group to the sn-1 position of sn-glycerol 3-phosphate to form 1-acyl-sn-glycerol 3-phosphate (lysophosphatidic acid or LPA). Third, the enzyme 1-acyl-sn-glycerol-3-phosphate acyltransferase converts LPA into phosphatidic acid (PA or 1,2-diacyl-sn-glycerol 3-phosphate) by esterifying an acyl-group to the sn-2 position of the glycerol backbone. PA is then transferred to the inner mitochondrial membrane to continue cardiolipin synthesis. Fourth, magnesium-dependent phosphatidate cytidylyltransferase catalyzes the conversion of PA into CDP-diacylglycerol. Fifth, CDP-diacylglycerol--glycerol-3-phosphate 3-phosphatidyltransferase synthesizes phosphatidylglycerophosphate (PGP). Sixth, phosphatidylglycerophosphatase and protein-tyrosine phosphatase dephosphorylates PGP to form phosphatidylglycerol (PG). Last, cardiolipin synthase catalyzes the synthesis of cardiolipin by transferring a phosphatidyl group from a second CDP-diacylglycerol to PG. It requires a divalent metal cation cofactor.

## References
PMID 3027100, PMID 3755721, PMID 3015943, PMID 1721057, PMID 16682971, PMID 16141072